# Cardiolipin Biosynthesis CL(i-13:0/i-15:0/a-21:0/i-18:0) (SMP0057945, PW058870)

Organism: Homo sapiens
Category: Disease

## Description
Cardiolipin (CL) is an important component of the inner mitochondrial membrane where it constitutes about 20% of the total lipid composition. It is essential for the optimal function of numerous enzymes that are involved in mitochondrial energy metabolism. (Wikipedia) Cardiolipin biosynthesis occurs mainly in the mitochondria, but there also exists an alternative synthesis route for CDP-diacylglycerol that takes place in the endoplasmic reticulum. This second route may supplement this pathway. All membrane-localized enzymes are coloured dark green in the image. First, dihydroxyacetone phosphate (or glycerone phosphate) from glycolysis is used by the cytosolic enzyme glycerol-3-phosphate dehydrogenase [NAD(+)] to synthesize sn-glycerol 3-phosphate. Second, the mitochondrial outer membrane enzyme glycerol-3-phosphate acyltransferase esterifies an acyl-group to the sn-1 position of sn-glycerol 3-phosphate to form 1-acyl-sn-glycerol 3-phosphate (lysophosphatidic acid or LPA). Third, the enzyme 1-acyl-sn-glycerol-3-phosphate acyltransferase converts LPA into phosphatidic acid (PA or 1,2-diacyl-sn-glycerol 3-phosphate) by esterifying an acyl-group to the sn-2 position of the glycerol backbone. PA is then transferred to the inner mitochondrial membrane to continue cardiolipin synthesis. Fourth, magnesium-dependent phosphatidate cytidylyltransferase catalyzes the conversion of PA into CDP-diacylglycerol. Fifth, CDP-diacylglycerol--glycerol-3-phosphate 3-phosphatidyltransferase synthesizes phosphatidylglycerophosphate (PGP). Sixth, phosphatidylglycerophosphatase and protein-tyrosine phosphatase dephosphorylates PGP to form phosphatidylglycerol (PG). Last, cardiolipin synthase catalyzes the synthesis of cardiolipin by transferring a phosphatidyl group from a second CDP-diacylglycerol to PG. It requires a divalent metal cation cofactor. Newly synthesized cardiolipins undergo remodeling, a process carried out by the enzyme tafazzin. A mutated tafazzin gene disrupts this post-synthetic remodeling and causes Barth syndrome (BTHS), an X-linked human disease (PMID: 16973164). BTHS patients seem to lack acyl specificity and consequently, many potential cardiolipin species can exist (PMID: 16226238).

## Reactions and transport
1. NADH + Dihydroxyacetone phosphate + Hydrogen Ion => NAD + Glycerol 3-phosphate; catalysed by Glycerol-3-phosphate dehydrogenase [NAD(+)], cytoplasmic (GPD1)
2. Isotridecanoyl-CoA + Glycerol 3-phosphate => Coenzyme A + LPA(i-13:0/0:0); catalysed by Glycerol-3-phosphate acyltransferase 1, mitochondrial (GPAM)
3. LPA(i-13:0/0:0) + Isopentadecanoyl-CoA => Coenzyme A + PA(i-13:0/i-15:0); catalysed by 1-acyl-sn-glycerol-3-phosphate acyltransferase epsilon (AGPAT5)
4. PA(i-13:0/i-15:0) + Cytidine triphosphate => CDP-DG(i-13:0/i-15:0) + Pyrophosphate; catalysed by Phosphatidate cytidylyltransferase 2 (CDS2); EC 2.7.7.41
5. CDP-DG(i-13:0/i-15:0) + Glycerol 3-phosphate => Cytidine monophosphate + PGP(i-13:0/i-15:0); catalysed by CDP-diacylglycerol--glycerol-3-phosphate 3-phosphatidyltransferase, mitochondrial (PGS1); EC 2.7.8.5
6. Water + PGP(i-13:0/i-15:0) => PG(i-13:0/i-15:0) + Phosphate; catalysed by Phosphatidylglycerophosphatase and protein-tyrosine phosphatase 1 (PTPMT1)
7. PG(i-13:0/i-15:0) + CDP-DG(a-21:0/i-18:0) => Cytidine monophosphate + CL(i-13:0/i-15:0/a-21:0/i-18:0); catalysed by Cardiolipin synthase (CRLS1)

## Linked pathways
Glycolysis via Dihydroxyacetone phosphate

## Proteins
Phosphatidate cytidylyltransferase 2 (CDS2, O95674); Cardiolipin synthase (CRLS1, Q9UJA2); CDP-diacylglycerol--glycerol-3-phosphate 3-phosphatidyltransferase, mitochondrial (PGS1, Q32NB8); Glycerol-3-phosphate acyltransferase 1, mitochondrial (GPAM, Q9HCL2); Glycerol-3-phosphate dehydrogenase [NAD(+)], cytoplasmic (GPD1, P21695); Phosphatidylglycerophosphatase and protein-tyrosine phosphatase 1 (PTPMT1, Q8WUK0); 1-acyl-sn-glycerol-3-phosphate acyltransferase epsilon (AGPAT5, Q9NUQ2)

## Metabolites
CDP-DG(a-21:0/i-18:0); CDP-DG(i-13:0/i-15:0); CL(i-13:0/i-15:0/a-21:0/i-18:0); Coenzyme A; Cytidine monophosphate; Cytidine triphosphate; Dihydroxyacetone phosphate; Glycerol 3-phosphate; Hydrogen Ion; Isopentadecanoyl-CoA; Isotridecanoyl-CoA; LPA(i-13:0/0:0); NAD; NADH; PA(i-13:0/i-15:0); PG(i-13:0/i-15:0); PGP(i-13:0/i-15:0); Phosphate; Pyrophosphate; Water

## References
PMID 16678169, PMID 21173190, PMID 22409430, PMID 18238778, PMID 16460752, PMID 24549054, PMID 7772607, PMID 14702039, PMID 17974005